KBase model GCF_000063505.1: Cofactor and Prosthetic Group Biosynthesis
Organism: Synechococcus sp. WH 7803
6 reactions and 9 genes.
The model file names no subsystems; reactions are grouped by the subsystem or pathway that their identifiers have in BiGG, VMH, KEGG or MetaCyc, so a group may be only a fragment of its pathway.

- S-Adenosyl-L-methionine + S + Dethiobiotin → L-Methionine + H+ + BIOT + 5'-Deoxyadenosine in the cytosol. Biotin synthase (EC 2.8.1.6), encoded by SYNWH7803_RS07535.
- NADH + H+ + 2-C-methyl-D-erythritol2-4-cyclodiphosphate → H2O + NAD + 1-Hydroxy-2-methyl-2-butenyl 4-diphosphate in the cytosol. 2C-methyl-D-erythritol 2,4 cyclodiphosphate dehydratase, encoded by SYNWH7803_RS07280.
- ATP + L-Tyrosine + L-Cysteine + 1-deoxy-D-xylulose5-phosphate → H2O + CO2 + PPi + AMP + L-Alanine + 2 H+ + 4-Methyl-5--2-phosphoethyl-thiazole + 4-Hydroxy-benzylalcohol in the cytosol. thiazole phosphate synthesis, encoded by SYNWH7803_RS08455 and SYNWH7803_RS11430 and SYNWH7803_RS03020 and SYNWH7803_RS02220 and SYNWH7803_RS06220 and SYNWH7803_RS00290.
- S-Adenosyl-L-methionine + 2 H+ + Cobalt-precorrin 2 ⇌ S-Adenosyl-homocysteine + Cobalt-precorrin 3 in the cytosol. Cobalt-precorrin-2 C(20)-methyltransferase (EC 2.1.1.151), encoded by SYNWH7803_RS02845.
- S-Adenosyl-L-methionine + 2-Demethylmenaquinone 8 → S-Adenosyl-homocysteine + H+ + Menaquinone 8 in the cytosol. S-adenosylmethione:2-demethylmenaquinone methyltransferase, no gene assigned.
- H2O + NAD + AIR → NADH + 2 Formate + 4 H+ + 4-Amino-5-phosphomethyl-2-methylpyrimidine in the cytosol. 4-amino-2-methyl-5-phosphomethylpyrimidine synthetase, no gene assigned.

Genes: SYNWH7803_RS07535, SYNWH7803_RS07280, SYNWH7803_RS08455, SYNWH7803_RS11430, SYNWH7803_RS03020, SYNWH7803_RS02220, SYNWH7803_RS06220, SYNWH7803_RS00290, SYNWH7803_RS02845